Pentose and glucuronate interconversions in an organism or community that the file does not name
Subsystem of bin28.mdl (vicru93/Community-scale-metabolic-modelling-in-AD), a genome-scale metabolic model of an organism or community that the file does not name. It holds 4 reactions and 8 genes.
The model file names no subsystems; reactions are grouped by the subsystem or pathway that their identifiers have in BiGG, VMH, KEGG or MetaCyc, so a group may be only a fragment of its pathway.

1. ATP:D-ribulose 5-phosphotransferase, EC 2.7.1.16, 2.7.1.47
   ATP + D-Ribulose -> ADP + H+ + D-Ribulose5-phosphate  (cytosol)
   Genes: bin28.fa_assembly.RAST.CDS.1316 and bin28.fa_assembly.RAST.CDS.1316_mRNA

2. UTP:alpha-D-glucose-1-phosphate uridylyltransferase, EC 2.7.7.9
   UTP + Glucose-1-phosphate -> PPi + UDP-glucose  (cytosol)
   Genes: bin28.fa_assembly.RAST.CDS.437_mRNA and bin28.fa_assembly.RAST.CDS.591_mRNA and bin28.fa_assembly.RAST.CDS.437 and bin28.fa_assembly.RAST.CDS.591

3. UDP-glucose:NAD+ 6-oxidoreductase, EC 1.1.1.22
   H2O + 2 NAD + UDP-glucose <-> 2 NADH + 3 H+ + UDPglucuronate  (cytosol)
   Genes: bin28.fa_assembly.RAST.CDS.2313 and bin28.fa_assembly.RAST.CDS.2313_mRNA

4. ATP:L-ribulose 5-phosphotransferase, EC 2.7.1.16
   ATP + L-Ribulose -> ADP + H+ + L-ribulose-5-phosphate  (cytosol)
   Genes: bin28.fa_assembly.RAST.CDS.1316 and bin28.fa_assembly.RAST.CDS.1316_mRNA